157688.7 (emmamglass/ProbioticsAndWomensHealth): Peptidoglycan biosynthesis
Organism: Leptotrichia hofstadii
6 reactions and 11 genes.
The model file names no subsystems; reactions are grouped by the subsystem or pathway that their identifiers have in BiGG, VMH, KEGG or MetaCyc, so a group may be only a fragment of its pathway.
The model names genes by KEGG entries, such as dsf:UWK_01734. These are probably homologs, not this organism's own genes.

- UDP-N-acetylmuramoyl-L-alanyl-D-glutamyl-L-lysine + ATP + Ala-Ala ⇌ UDP-N-acetylmuramoyl-L-alanyl-D-glutamyl-L-lysyl-D-alanyl-D-alanine + ADP + Phosphate + H+ in the cytosol. Udp-N-Acetylmuramoyl-L-Alanyl-D-Glutamyl-L-Lysine:Alanyl-D-Alanine Ligase (Adp-Forming) (EC 6.3.2.10), encoded by dsf:UWK_01734 or halk:CUU95_12670 or lhf:JCM16775_2362 or thu:AC731_011185 or hmo:HM1_1592.
- Bactoprenyl diphosphate + H2O → Undecaprenylphosphate + Phosphate + 2 H+ in the cytosol. Undecaprenyl-diphosphate phosphohydrolase (EC 3.6.1.27), encoded by lhf:JCM16775_2146 or sag:SAG1402 or tmai:FVE67_06405 or lhf:JCM16775_2339.
- UDPMurAc(oyl-L-Ala-D-gamma-Glu-L-Lys-D-Ala-D-Ala) + Undecaprenylphosphate ⇌ MurAc(oyl-L-Ala-D-gamma-Glu-L-Lys-D-Ala-D-Ala)-diphospho- undecaprenol + UMP in the cytosol. Udpmurac(Oyl-L-Ala-D-Gamma-Glu-L-Lys-D-Ala-D-Ala):Undecaprenyl-Phosphate Phospho-N-Acetylmuramoyl-Pentapeptide-Transferase (EC 2.7.8.13), encoded by lhg:JMUB5056_0091.
- Undecaprenylphosphate + UDP-N-acetylmuramoyl-L-alanyl-D-glutamyl-6-carboxy-L-lysyl-D-alanyl- D-alanine ⇌ UMP + Undecaprenyl-diphospho-N-acetylmuramoyl-L-alanyl-D-glutamyl-meso-2-6-diaminopimeloyl-D-alanyl-D-alanine in the cytosol. Udp-N-Acetylmuramoyl-L-Alanyl-Gamma-D-Glutamyl-Meso-2,6-Diaminopimeloyl-D-Alanyl-D-Alanine:Undecaprenyl-Phosphate Phospho-N-Acetylmuramoyl-Pentapeptide-Transferase (EC 2.7.8.13), encoded by lhg:JMUB5056_0091.
- Undecaprenyl-diphospho-N-acetylmuramoyl-L-alanyl-D-glutamyl-meso-2-6-diaminopimeloyl-D-alanyl-D-alanine + UDP-N-acetylglucosamine ⇌ Undecaprenyl-diphospho-N-acetylmuramoyl--N-acetylglucosamine-L-ala-D-glu-meso-2-6-diaminopimeloyl-D-ala-D-ala + UDP in the cytosol. Udp-N-Acetyl-D-Glucosamine:Undecaprenyl-Diphospho-N-Acetylmuramoyl-L-Alanyl-Gamma-D-Glutamyl-Meso-2,6-Diaminopimeloyl-D-Alanyl-D-Alanine 4-Beta-N-Acetylglucosaminlytransferase (EC 2.4.1.227), encoded by lhf:JCM16775_2358.
- MurAc(oyl-L-Ala-D-gamma-Glu-L-Lys-D-Ala-D-Ala)-diphospho- undecaprenol + UDP-N-acetylglucosamine ⇌ Undecaprenyl-diphospho-N-acetylmuramoyl-(N-acetylglucosamine)-L-alanyl-gamma-D-glutamyl-L-lysyl-D-alanyl-D-alanine + UDP in the cytosol. Udp-N-Acetyl-D-Glucosamine:N-Acetyl-Alpha-D-Muramyl(Oyl-L-Ala-Gamma-D-Glu-L-Lys-D-Ala-D-Ala)-Diphosphoundecaprenol 4-Beta-N-Acetylglucosaminlytransferase (EC 2.4.1.227), encoded by lhf:JCM16775_2358.

Genes: dsf:UWK_01734, halk:CUU95_12670, lhf:JCM16775_2362, thu:AC731_011185, hmo:HM1_1592, lhf:JCM16775_2146, sag:SAG1402, tmai:FVE67_06405, lhf:JCM16775_2339, lhf:JCM16775_2358, lhg:JMUB5056_0091